Pentose and glucuronate interconversions in Lactobacillus apis
Subsystem of Lactobacillus apis strain R-53131 (Tjmoutinho/Lactobacillus), a genome-scale metabolic model of Lactobacillus apis. It holds 6 reactions and 7 genes.
The model file names no subsystems; reactions are grouped by the subsystem or pathway that their identifiers have in BiGG, VMH, KEGG or MetaCyc, so a group may be only a fragment of its pathway.

- L-ribulose-5-phosphate <=> D-Xylulose5-phosphate in the cytosol. L-ribulose-5-phosphate 4-epimerase (EC 5.1.3.4), encoded by 303541_._4_._peg_._930.
- Xylose <=> D-Lyxulose in the cytosol. D-xylose aldose-ketose-isomerase (EC 5.3.1.5), encoded by 303541_._4_._peg_._500.
- UTP + Glucose-1-phosphate <=> PPi + UDP-glucose in the cytosol. UTP:alpha-D-glucose-1-phosphate uridylyltransferase (EC 2.7.7.9), encoded by 303541_._4_._peg_._641.
- NADP + L-Lyxitol <=> NADPH + H+ + L-Arabinose in the cytosol. L-Arabitol:NADP+ 1-oxidoreductase (EC 1.1.1.21), encoded by 303541_._4_._peg_._1492 or 303541_._4_._peg_._24.
- L-Arabinose <=> L-Ribulose in the cytosol. L-Arabinose aldose-ketose-isomerase (EC 5.3.1.4), encoded by 303541_._4_._peg_._507.
- L-Xylulose 1-phosphate <=> Glycerone-phosphate + Glycolaldehyde in the cytosol. L-xylulose 1-phosphate glycolaldehyde-lyase (glycerone-phosphate-forming) (EC 4.1.2.19), encoded by 303541_._4_._peg_._710.